Cardiolipin Biosynthesis CL(22:5(4Z,7Z,10Z,13Z,16Z)/14:0/20:5(5Z,8Z,11Z,14Z,17Z)/20:5(5Z,8Z,11Z,14Z,17Z)) (SMP0308418)

Organism: Mus musculus
Category: Metabolite Pathway / Metabolic

Description
Cardiolipin (CL) is an important component of the inner mitochondrial membrane where it constitutes about 20% of the total lipid composition. It is essential for the optimal function of numerous enzymes that are involved in mitochondrial energy metabolism (Wikipedia). Cardiolipin biosynthesis occurs mainly in the mitochondria, but there also exists an alternative synthesis route for CDP-diacylglycerol that takes place in the endoplasmic reticulum. This second route may supplement this pathway. All membrane-localized enzymes are coloured dark green in the image. First, dihydroxyacetone phosphate (or glycerone phosphate) from glycolysis is used by the cytosolic enzyme glycerol-3-phosphate dehydrogenase [NAD(+)] to synthesize sn-glycerol 3-phosphate. Second, the mitochondrial outer membrane enzyme glycerol-3-phosphate acyltransferase esterifies an acyl-group to the sn-1 position of sn-glycerol 3-phosphate to form 1-acyl-sn-glycerol 3-phosphate (lysophosphatidic acid or LPA). Third, the enzyme 1-acyl-sn-glycerol-3-phosphate acyltransferase converts LPA into phosphatidic acid (PA or 1,2-diacyl-sn-glycerol 3-phosphate) by esterifying an acyl-group to the sn-2 position of the glycerol backbone. PA is then transferred to the inner mitochondrial membrane to continue cardiolipin synthesis. Fourth, magnesium-dependent phosphatidate cytidylyltransferase catalyzes the conversion of PA into CDP-diacylglycerol. Fifth, CDP-diacylglycerol--glycerol-3-phosphate 3-phosphatidyltransferase synthesizes phosphatidylglycerophosphate (PGP). Sixth, phosphatidylglycerophosphatase and protein-tyrosine phosphatase dephosphorylates PGP to form phosphatidylglycerol (PG). Last, cardiolipin synthase catalyzes the synthesis of cardiolipin by transferring a phosphatidyl group from a second CDP-diacylglycerol to PG. It requires a divalent metal cation cofactor.

Reactions among these elements
1. Dihydroxyacetone phosphate + NADH => Glycerol 3-phosphate + NAD; catalysed by Glycerol-3-phosphate dehydrogenase [NAD(+)], cytoplasmic (Gpd1)
2. Osbondoyl-CoA + Glycerol 3-phosphate => Coenzyme A + LysoPA(22:5(4Z,7Z,10Z,13Z,16Z)/0:0); catalysed by Glycerol-3-phosphate acyltransferase (Gpam)

Proteins
Glycerol-3-phosphate dehydrogenase [NAD(+)], cytoplasmic (Gpd1, P13707); Glycerol-3-phosphate dehydrogenase [NAD(+)], cytoplasmic (Gpd1, Q5DTS5); 1-Acyl-sn-glycerol-3-phosphate acyltransferase epsilon (Agpat5, Q9D1E8); 1-acyl-sn-glycerol-3-phosphate acyltransferase epsilon (Agpat5, Q8CGN6); Phosphatidate cytidylyltransferase 2 (Cds2, Q99L43); Phosphatidate cytidylyltransferase 2 (Cds2, Q6NSU1); CDP-diacylglycerol--glycerol-3-phosphate 3-phosphatidyltransferase, mitochondrial (Pgs1, Q8BHF7); CDP-diacylglycerol--glycerol-3-phosphate 3-phosphatidyltransferase, mitochondrial (Pgs1, Q8R4R7); Phosphatidylglycerophosphatase and protein-tyrosine phosphatase 1 (Ptpmt1, Q66GT5); Phosphatidylglycerophosphatase and protein-tyrosine phosphatase 1 (Ptpmt1, Q9D622); Glycerol-3-phosphate acyltransferase; Cardiolipin synthase

Genes in the diagram
Gpam, Crls1

Metabolites
CDP-DG(20:5(5Z,8Z,11Z,14Z,17Z)/20:5(5Z,8Z,11Z,14Z,17Z)); Coenzyme A; Cytidine monophosphate; Cytidine triphosphate; Dihydroxyacetone phosphate; Glycerol 3-phosphate; Hydrogen Ion; LysoPA(22:5(4Z,7Z,10Z,13Z,16Z)/0:0); NAD; NADH; Osbondoyl-CoA; PA(22:5(4Z,7Z,10Z,13Z,16Z)/14:0); PG(16:0/16:0); Phosphate; Pyrophosphate; Tetradecanoyl-CoA ; Water

References
PMID 3027100, PMID 3755721, PMID 3015943, PMID 1721057, PMID 16682971, PMID 16141072